AGORA2 Escherichia coli KTE6: Glycerophospholipid metabolism (part 2 of 2)
Organism: Escherichia coli KTE6
205 reactions and 78 genes.

- Glycerol 3-phosphate + H+ + fa1coa,Iso-C14:0 CoA Isotetradecanoyl-CoA => 1-isotetradecanoyl-sn-glycerol 3-phosphate (12-methyl-tridecanoyl, iso-C14) + CoA in the cytosol. isotetradecanoyl-glycerol-3-phosphate O-acyltransferase (EC 2.3.1.15), encoded by (WCG_RS15805 or WP_001272796.1) or (WCG_RS08145 and WCG_RS21020).
- 1-isotetradecanoyl-sn-glycerol 3-phosphate (12-methyl-tridecanoyl, iso-C14) + fa1coa,Iso-C14:0 CoA Isotetradecanoyl-CoA => CoA + H+ + 1,2-diisotetradecanoyl-sn-glycerol 3-phosphate (12-methyl-tridecanoyl, iso-C14) in the cytosol. isotetradecanoyl-1-acylglycerol-3-phosphate O-acyltransferase (EC 2.3.1.51), encoded by WCG_RS21260.
- CTP + H+ + 1,2-diisotetradecanoyl-sn-glycerol 3-phosphate (12-methyl-tridecanoyl, iso-C14) => CDP-1,2-diisotetradecanoylglycerol (12-methyl-tridecanoyl, iso-C14) + Diphosphate in the cytosol. isotetradecanoyl-phosphatidate cytidylyltransferase (EC 2.7.7.41), encoded by WP_000922441.1 or WCG_RS12970.
- CDP-1,2-diisotetradecanoylglycerol (12-methyl-tridecanoyl, iso-C14) + Glycerol 3-phosphate => CMP + H+ + Phosphatidylglycerophosphate (12-methyltridecanoyl, iso-C14) in the cytosol. isotetradecanoyl-CDPdiacylglycerolsn-glycerol-3-phosphate 3-phosphatidyltransferase (EC 2.7.8.5), encoded by WP_001160187.1 or WCG_RS03855.
- H2O + Phosphatidylglycerophosphate (12-methyltridecanoyl, iso-C14) => Phosphatidylglycerol (12-methyltridecanoyl, iso-C14) + phosphate in the cytosol. isotetradecanoyl-Phosphatidylglycerophosphate phosphohydrolase (EC 3.1.3.27), encoded by (WP_000154050.1 or WCG_RS11810) or (WP_001256547.1 or WCG_RS06590).
- CDP-1,2-diisotetradecanoylglycerol (12-methyl-tridecanoyl, iso-C14) + L-serine => CMP + H+ + Phosphatidylserine (12-methyl-tridecanoyl, iso-C14) in the cytosol. isotetradecanoyl-CDPdiacylglycerol-serine O-phosphatidyltransferase (EC 2.7.8.8), encoded by WCG_RS00240.
- H+ + Phosphatidylserine (12-methyl-tridecanoyl, iso-C14) => CO2 + Phosphatidylethanolamine (12-methyl-tridecanoyl, iso-C14) in the cytosol. isotetradecanoyl-phosphatidylserine decarboxylase (EC 4.1.1.65), encoded by WCG_RS15065.
- Glycerol 3-phosphate + H+ + fa3coa,Iso-C15:0 CoA Isopentadecanoyl-CoA => 1-isopentadecanoyl-sn-glycerol 3-phosphate (13-methyl-tetradecanoyl, iso-C15) + CoA in the cytosol. isopentadecanoyl-glycerol-3-phosphate O-acyltransferase (EC 2.3.1.15), encoded by (WP_001272796.1 or WCG_RS15805) or (WCG_RS08145 and WCG_RS21020).
- 1-isopentadecanoyl-sn-glycerol 3-phosphate (13-methyl-tetradecanoyl, iso-C15) + fa3coa,Iso-C15:0 CoA Isopentadecanoyl-CoA => CoA + H+ + 1,2-diisopentadecanoyl-sn-glycerol 3-phosphate (13-methyl-tetradecanoyl, iso-C15) in the cytosol. isopentadecanoyl-1-acylglycerol-3-phosphate O-acyltransferase (EC 2.3.1.51), encoded by WCG_RS21260.
- CTP + H+ + 1,2-diisopentadecanoyl-sn-glycerol 3-phosphate (13-methyl-tetradecanoyl, iso-C15) => CDP-1,2-diisopentadecanoylglycerol (13-methyl-tetradecanoyl, iso-C15) + Diphosphate in the cytosol. isopentadecanoyl-phosphatidate cytidylyltransferase (EC 2.7.7.41), encoded by WP_000922441.1 or WCG_RS12970.
- CDP-1,2-diisopentadecanoylglycerol (13-methyl-tetradecanoyl, iso-C15) + Glycerol 3-phosphate => CMP + H+ + Phosphatidylglycerophosphate (13-methyltetradecanoyl, iso-C15) in the cytosol. isopentadecanoyl-CDPdiacylglycerolsn-glycerol-3-phosphate 3-phosphatidyltransferase (EC 2.7.8.5), encoded by WCG_RS03855 or WP_001160187.1.
- H2O + Phosphatidylglycerophosphate (13-methyltetradecanoyl, iso-C15) => Phosphatidylglycerol (13-methyltetradecanoyl, iso-C15) + phosphate in the cytosol. isopentadecanoyl-Phosphatidylglycerophosphate phosphohydrolase (EC 3.1.3.27), encoded by (WP_000154050.1 or WCG_RS11810) or (WP_001256547.1 or WCG_RS06590).
- CDP-1,2-diisopentadecanoylglycerol (13-methyl-tetradecanoyl, iso-C15) + L-serine => CMP + H+ + Phosphatidylserine (13-methyl-tetradecanoyl, iso-C15) in the cytosol. isopentadecanoyl-CDPdiacylglycerol-serine O-phosphatidyltransferase (EC 2.7.8.8), encoded by WCG_RS00240.
- H+ + Phosphatidylserine (13-methyl-tetradecanoyl, iso-C15) => CO2 + Phosphatidylethanolamine (13-methyl-tetradecanoyl, iso-C15) in the cytosol. isopentadecanoyl-phosphatidylserine decarboxylase (EC 4.1.1.65), encoded by WCG_RS15065.
- Glycerol 3-phosphate + H+ + fa6coa,Iso-C16:0 CoA Isohexadecanoyl-CoA => 1-isohexadecanoyl-sn-glycerol 3-phosphate (14-methyl-pentadecanoyl, iso-C16) + CoA in the cytosol. isohexadecanoyl-glycerol-3-phosphate O-acyltransferase (EC 2.3.1.15), encoded by (WP_001272796.1 or WCG_RS15805) or (WCG_RS08145 and WCG_RS21020).
- 1-isohexadecanoyl-sn-glycerol 3-phosphate (14-methyl-pentadecanoyl, iso-C16) + fa6coa,Iso-C16:0 CoA Isohexadecanoyl-CoA => CoA + H+ + 1,2-diisohexadecanoyl-sn-glycerol 3-phosphate (14-methyl-pentadecanoyl, iso-C16) in the cytosol. isohexadecanoyl-1-acylglycerol-3-phosphate O-acyltransferase (EC 2.3.1.51), encoded by WCG_RS21260.
- CTP + H+ + 1,2-diisohexadecanoyl-sn-glycerol 3-phosphate (14-methyl-pentadecanoyl, iso-C16) => CDP-1,2-diisohexadecanoylglycerol (14-methyl-pentadecanoyl, iso-C16) + Diphosphate in the cytosol. isohexadecanoyl-phosphatidate cytidylyltransferase (EC 2.7.7.41), encoded by WP_000922441.1 or WCG_RS12970.
- CDP-1,2-diisohexadecanoylglycerol (14-methyl-pentadecanoyl, iso-C16) + Glycerol 3-phosphate => CMP + H+ + Phosphatidylglycerophosphate (14-methylpentadecanoyl, iso-C16) in the cytosol. isohexadecanoyl-CDPdiacylglycerolsn-glycerol-3-phosphate 3-phosphatidyltransferase (EC 2.7.8.5), encoded by WCG_RS03855 or WP_001160187.1.
- H2O + Phosphatidylglycerophosphate (14-methylpentadecanoyl, iso-C16) => Phosphatidylglycerol (14-methylpentadecanoyl, iso-C16) + phosphate in the cytosol. isohexadecanoyl-Phosphatidylglycerophosphate phosphohydrolase (EC 3.1.3.27), encoded by (WCG_RS11810 or WP_000154050.1) or (WP_001256547.1 or WCG_RS06590).
- CDP-1,2-diisohexadecanoylglycerol (14-methyl-pentadecanoyl, iso-C16) + L-serine => CMP + H+ + Phosphatidylserine (14-methyl-pentadecanoyl, iso-C16) in the cytosol. isohexadecanoyl-CDPdiacylglycerol-serine O-phosphatidyltransferase (EC 2.7.8.8), encoded by WCG_RS00240.
- H+ + Phosphatidylserine (14-methyl-pentadecanoyl, iso-C16) => CO2 + Phosphatidylethanolamine (14-methyl-pentadecanoyl, iso-C16) in the cytosol. isohexadecanoyl-phosphatidylserine decarboxylase (EC 4.1.1.65), encoded by WCG_RS15065.
- Glycerol 3-phosphate + fa11coa, Iso-C17:0 CoA Isoheptadecanoyl-CoA => 1-isoheptadecanoyl-sn-glycerol 3-phosphate (15-methyl-hexadecanoyl, iso-C17) + CoA in the cytosol. isoheptadecanoyl-glycerol-3-phosphate O-acyltransferase (EC 2.3.1.15), encoded by (WP_001272796.1 or WCG_RS15805) or (WCG_RS21020 and WCG_RS08145).
- 1-isoheptadecanoyl-sn-glycerol 3-phosphate (15-methyl-hexadecanoyl, iso-C17) + fa11coa, Iso-C17:0 CoA Isoheptadecanoyl-CoA => CoA + 1,2-diisoheptadecanoyl-sn-glycerol 3-phosphate (15-methyl-hexadecanoyl, iso-C17) in the cytosol. isoheptadecanoyl-1-acylglycerol-3-phosphate O-acyltransferase (EC 2.3.1.51), encoded by WCG_RS21260.
- CTP + H+ + 1,2-diisoheptadecanoyl-sn-glycerol 3-phosphate (15-methyl-hexadecanoyl, iso-C17) => CDP-1,2-diisoheptadecanoylglycerol (15-methyl-hexadecanoyl, iso-C17) + Diphosphate in the cytosol. isoheptadecanoyl-phosphatidate cytidylyltransferase (EC 2.7.7.41), encoded by WP_000922441.1 or WCG_RS12970.
- CDP-1,2-diisoheptadecanoylglycerol (15-methyl-hexadecanoyl, iso-C17) + Glycerol 3-phosphate => CMP + H+ + Phosphatidylglycerophosphate (15-methyl-hexadecanoyl, iso-C17) in the cytosol. isoheptadecanoyl-CDPdiacylglycerolsn-glycerol-3-phosphate 3-phosphatidyltransferase (EC 2.7.8.5), encoded by WP_001160187.1 or WCG_RS03855.
- H2O + Phosphatidylglycerophosphate (15-methyl-hexadecanoyl, iso-C17) => Phosphatidylglycerol (15-methyl-hexadecanoyl, iso-C17) + phosphate in the cytosol. isoheptadecanoyl-Phosphatidylglycerophosphate phosphohydrolase (EC 3.1.3.27), encoded by (WP_000154050.1 or WCG_RS11810) or (WP_001256547.1 or WCG_RS06590).
- CDP-1,2-diisoheptadecanoylglycerol (15-methyl-hexadecanoyl, iso-C17) + L-serine => CMP + H+ + Phosphatidylserine (15-methyl-hexadecanoyl, iso-C17) in the cytosol. isoheptadecanoyl-CDPdiacylglycerol-serine O-phosphatidyltransferase (EC 2.7.8.8), encoded by WCG_RS00240.
- H+ + Phosphatidylserine (15-methyl-hexadecanoyl, iso-C17) => CO2 + Phosphatidylethanolamine (15-methyl-hexadecanoyl, iso-C17) in the cytosol. isoheptadecanoyl-phosphatidylserine decarboxylase (EC 4.1.1.65), encoded by WCG_RS15065.
- CTP + Glycerol 3-phosphate + H+ => CDPglycerol + Diphosphate in the cytosol. glycerol-3-phosphate cytidylyltransferase (EC 2.7.7.39), encoded by WCG_RS12645 or WP_000859530.1.
- Glycerol 3-phosphate + NAD+ <=> Dihydroxyacetone phosphate + H+ + NADH in the cytosol. Glycerol-3-Phosphate Dehydrogenase (NAD) (EC 1.1.1.94), encoded by WCG_RS18325 or WCG_RS18325.
- Dihydroxyacetone phosphate + H2O => glycerone + phosphate in the cytosol. Alkaline Phosphatase (EC 3.1.3.1), encoded by (WP_001295821.1 or WCG_RS11980) or WP_000114256.1.
- Acyl coenzyme A + Dihydroxyacetone phosphate <=> 1-acylglycerone 3-phosphate(2-) + CoA + H+ in the cytosol. Acyl-CoA:glycerone-phosphate O-acyltransferase, encoded by WCG_RS15975 or WP_001576458.1.
- Glycerol 3-phosphate + NADP+ => Dihydroxyacetone phosphate + H+ + NADPH in the cytosol. glycerol-3-phosphate dehydrogenase (NADP) (EC 1.1.1.94), encoded by WCG_RS18325 or WCG_RS18325.
- Glycerol 3-phosphate + Ubiquinone-8 => Dihydroxyacetone phosphate + Ubiquinol-8 in the cytosol. glycerol-3-phosphate dehydrogenase (ubiquinone-8) (EC 1.1.99.5), encoded by WP_000448164.1.
- Glycerol 3-phosphate + Menaquinone 8 => Dihydroxyacetone phosphate + Menaquinol 8 in the cytosol. glycerol-3-phosphate dehydrogenase (menaquinone-8) (EC 1.1.99.5), encoded by WCG_RS19280 or ((WP_001209934.1 or WCG_RS01780) and WCG_RS01785).
- 2-Demethylmenaquinone 8 + Glycerol 3-phosphate => 2-Demethylmenaquinol 8 + Dihydroxyacetone phosphate in the cytosol. glycerol-3-phosphate dehydrogenase (demethylmenaquinone-8) (EC 1.1.99.5), encoded by WCG_RS19280 or (WCG_RS01785 and (WCG_RS01780 or WP_001209934.1)).
- FAD + Glycerol 3-phosphate => Dihydroxyacetone phosphate + FADH2 in the cytosol. glycerol 3 phosphate dehydrogenase FAD irreversible, encoded by (WCG_RS01780 or WP_001209934.1) or WCG_RS19280 or WCG_RS01785 or WP_000448164.1.
- CDP-1,2-ditetradecanoylglycerol + L-serine => CMP + H+ + phosphatidylserine (ditetradecanoyl, n-C14:0) in the cytosol. Phosphatidylserine syntase (n-C14:0) (EC 2.7.8.8), encoded by WCG_RS00240.
- H+ + phosphatidylserine (ditetradecanoyl, n-C14:0) => CO2 + phosphatidylethanolamine (ditetradecanoyl, n-C14:0) in the cytosol. Phosphatidylserine decarboxylase (n-C14:0) (EC 4.1.1.65), encoded by WCG_RS15065.
- N-Acyl-L-amino acid + H2O <=> R total + H+ + L-2-Amino acid in the cytosol. N-Acyl-L-amino-acid amidohydrolase, encoded by WP_001277795.1.
- ATP + CoA + Pimelate => AMP + Pimeloyl-CoA + Diphosphate in the cytosol. 6-carboxyhexanoate-CoA ligase (EC 6.2.1.14), no gene assigned.
- 1,2-Diacyl-sn-glycerol (didodecanoyl, n-C12:0) + ATP => ADP + H+ + 1,2-didodecanoyl-sn-glycerol 3-phosphate in the cytosol. diacylglycerol kinase (n-C12:0) (EC 2.7.1.107), encoded by WP_000002899.1 or WCG_RS15800.
- 1,2-Diacyl-sn-glycerol (ditetradecanoyl, n-C14:0) + ATP => ADP + H+ + 1,2-ditetradecanoyl-sn-glycerol 3-phosphate in the cytosol. diacylglycerol kinase (n-C14:0) (EC 2.7.1.107), encoded by WCG_RS15800 or WP_000002899.1.
- 1,2-Diacyl-sn-glycerol (ditetradec-7-enoyl, n-C14:1) + ATP => ADP + H+ + 1,2-ditetradec-7-enoyl-sn-glycerol 3-phosphate in the cytosol. diacylglycerol kinase (n-C14:1) (EC 2.7.1.107), encoded by WP_000002899.1 or WCG_RS15800.
- 1,2-Diacyl-sn-glycerol (dihexadecanoyl, n-C16:0) + ATP => ADP + H+ + 1,2-dihexadecanoyl-sn-glycerol 3-phosphate in the cytosol. diacylglycerol kinase (n-C16:0) (EC 2.7.1.107), encoded by WP_000002899.1 or WCG_RS15800.
- 1,2-Diacyl-sn-glycerol (dihexadec-9-enoyl, n-C16:1) + ATP => ADP + H+ + 1,2-dihexadec-9-enoyl-sn-glycerol 3-phosphate in the cytosol. diacylglycerol kinase (n-C16:1) (EC 2.7.1.107), encoded by WP_000002899.1 or WCG_RS15800.
- 1,2-Diacyl-sn-glycerol (dioctadecanoyl, n-C18:0) + ATP => ADP + H+ + 1,2-dioctadecanoyl-sn-glycerol 3-phosphate in the cytosol. diacylglycerol kinase (n-C18:0) (EC 2.7.1.107), encoded by WCG_RS15800 or WP_000002899.1.
- 1,2-Diacyl-sn-glycerol (dioctadec-11-enoyl, n-C18:1) + ATP => ADP + H+ + 1,2-dioctadec-11-enoyl-sn-glycerol 3-phosphate in the cytosol. diacylglycerol kinase (n-C18:1) (EC 2.7.1.107), encoded by WCG_RS15800 or WP_000002899.1.
- (2-Aminoethyl)phosphonate + CTP + H+ => CMP-2-aminoethylphosphonate + Diphosphate in the cytosol. Ethanolamine-Phosphate Cytidylyltransferase (EC 2.7.7.14), encoded by WCG_RS10830.
- sn-Glycero-3-phosphocholine + H2O => Choline + Glycerol 3-phosphate + H+ in the cytosol. Glycerophosphodiester Phosphodiesterase (Glycerophosphocholine) (EC 3.1.4.2, 3.1.4.46), encoded by (WCG_RS19175 or WP_000073605.1 or WP_000779086.1) or WCG_RS01795.
- Choline + NADP+ <=> betaine aldehyde + H+ + NADPH in the cytosol. Choline dehydrogenase (NADP), encoded by WCG_RS06775 or WP_000645210.1 or WCG_RS16660 or WCG_RS10635 or WP_001058802.1 or WCG_RS05965 or WP_001531240.1 or WCG_RS18415 or WCG_RS14555 or WCG_RS12180 or WP_000737372.1 or WP_000646085.1 or WP_000234742.1.
- cholesterol + Phosphatidylcholine => lysophosphatidylcholine + cholesterol ester in the cytosol. Phosphatidylcholine:Sterol O-Acyltransferase (EC 2.3.1.43), encoded by WP_000118852.1 or WCG_RS10160 or WP_000524961.1.
- 2-Acyl-Sn-Glycero-3-Phosphocholine <=> lysophosphatidylcholine in the cytosol. Lysolecithin 2,3-acylmutase, encoded by WCG_RS20485 or WP_000071137.1.
- 1,2-Dianteisoheptadecanoyl-sn-glycerol + ATP => ADP + H+ + 1,2-dianteisoheptadecanoyl-sn-glycerol 3-phosphate (14-methyl-hexadecanoyl, anteiso-C17) in the cytosol. anteisoheptadecanoyl-Diacylglycerol kinase (EC 2.7.1.107), encoded by WCG_RS15800 or WP_000002899.1.
- 1,2-Dianteisopentadecanoyl-sn-glycerol + ATP => ADP + H+ + 1,2-dianteisopentadecanoyl-sn-glycerol 3-phosphate (12-methyl-tetradecanoyl, anteiso-C15) in the cytosol. anteisopentadecanoyl-Diacylglycerol kinase (EC 2.7.1.107), encoded by WCG_RS15800 or WP_000002899.1.
- 1,2-Diisoheptadecanoyl-sn-glycerol + ATP => ADP + H+ + 1,2-diisoheptadecanoyl-sn-glycerol 3-phosphate (15-methyl-hexadecanoyl, iso-C17) in the cytosol. isoheptadecanoyl-Diacylglycerol kinase (EC 2.7.1.107), encoded by WP_000002899.1 or WCG_RS15800.
- 1,2-Diisohexadecanoyl-sn-glycerol + ATP => ADP + H+ + 1,2-diisohexadecanoyl-sn-glycerol 3-phosphate (14-methyl-pentadecanoyl, iso-C16) in the cytosol. isohexadecanoyl-Diacylglycerol kinase (EC 2.7.1.107), encoded by WP_000002899.1 or WCG_RS15800.
- 1,2-Diisopentadecanoyl-sn-glycerol + ATP => ADP + H+ + 1,2-diisopentadecanoyl-sn-glycerol 3-phosphate (13-methyl-tetradecanoyl, iso-C15) in the cytosol. isopentadecanoyl-Diacylglycerol kinase (EC 2.7.1.107), encoded by WCG_RS15800 or WP_000002899.1.
- 1,2-Diisotetradecanoyl-sn-glycerol + ATP => ADP + H+ + 1,2-diisotetradecanoyl-sn-glycerol 3-phosphate (12-methyl-tridecanoyl, iso-C14) in the cytosol. isotetradecanoyl-Diacylglycerol kinase (EC 2.7.1.107), encoded by WCG_RS15800 or WP_000002899.1.
- 1-Acyl-sn-glycero-3-phosphoethanolamine (n-C12:0) + H2O => laurate + sn-Glycero-3-phosphoethanolamine + H+ in the cytosol. Lysophospholipase L1 (2-acylglycerophosphoethanolamine, n-C12:0) (EC 3.1.1.5), encoded by WCG_RS16995 or WP_000487669.1.
- sn-Glycero-3-phosphoethanolamine + H2O => Ethanolamine + Glycerol 3-phosphate + H+ in the cytosol. Glycerophosphodiester phosphodiesterase (Glycerophosphoethanolamine) (EC 3.1.4.46), encoded by (WP_000779086.1 or WP_000073605.1 or WCG_RS19175) or WCG_RS01795.
- 1-Acyl-sn-glycero-3-phosphoethanolamine (n-C14:0) + H2O => sn-Glycero-3-phosphoethanolamine + H+ + tetradecanoate (n-C14:0) in the cytosol. Lysophospholipase L1 (2-acylglycerophosphoethanolamine, n-C14:0) (EC 3.1.1.5), encoded by WCG_RS16995 or WP_000487669.1.
- 1-Acyl-sn-glycero-3-phosphoethanolamine (n-C14:1) + H2O => sn-Glycero-3-phosphoethanolamine + H+ + tetradecenoate (n-C14:1) in the cytosol. Lysophospholipase L1 (2-acylglycerophosphoethanolamine, n-C14:1) (EC 3.1.1.5), encoded by WP_000487669.1 or WCG_RS16995.
- 1-Acyl-sn-glycero-3-phosphoethanolamine (n-C16:0) + H2O => sn-Glycero-3-phosphoethanolamine + H+ + Hexadecanoate (n-C16:0) in the cytosol. Lysophospholipase L1 (2-acylglycerophosphoethanolamine, n-C16:0) (EC 3.1.1.5), encoded by WP_000487669.1 or WCG_RS16995.
- 1-Acyl-sn-glycero-3-phosphoethanolamine (n-C16:1) + H2O => sn-Glycero-3-phosphoethanolamine + H+ + Hexadecenoate (n-C16:1) in the cytosol. Lysophospholipase L1 (2-acylglycerophosphoethanolamine, n-C16:1) (EC 3.1.1.5), encoded by WP_000487669.1 or WCG_RS16995.
- 1-Acyl-sn-glycero-3-phosphoethanolamine (n-C18:0) + H2O => sn-Glycero-3-phosphoethanolamine + H+ + octadecanoate (n-C18:0) in the cytosol. Lysophospholipase L1 (2-acylglycerophosphoethanolamine, n-C18:0) (EC 3.1.1.5), encoded by WCG_RS16995 or WP_000487669.1.
- 1-Acyl-sn-glycero-3-phosphoethanolamine (n-C18:1) + H2O => sn-Glycero-3-phosphoethanolamine + H+ + octadecenoate (n-C18:1) in the cytosol. Lysophospholipase L1 (2-acylglycerophosphoethanolamine, n-C18:1) (EC 3.1.1.5), encoded by WP_000487669.1 or WCG_RS16995.
- 1-Acyl-sn-glycero-3-phosphoglycerol (n-C12:0) + H2O => laurate + Glycerophosphoglycerol + H+ in the cytosol. Lysophospholipase L1 (2-acylglycerophosphoglycerol, n-C12:0) (EC 3.1.1.5), encoded by WCG_RS16995 or WP_000487669.1.
- Glycerophosphoglycerol + H2O => Glycerol 3-phosphate + Glycerol + H+ in the cytosol. Glycerophosphodiester phosphodiesterase (Glycerophosphoglycerol) (EC 3.1.4.46), encoded by (WP_000073605.1 or WCG_RS19175 or WP_000779086.1) or WCG_RS01795.
- 1-Acyl-sn-glycero-3-phosphoglycerol (n-C14:0) + H2O => Glycerophosphoglycerol + H+ + tetradecanoate (n-C14:0) in the cytosol. Lysophospholipase L1 (2-acylglycerophosphoglycerol, n-C14:0) (EC 3.1.1.5), encoded by WP_000487669.1 or WCG_RS16995.
- 1-Acyl-sn-glycero-3-phosphoglycerol (n-C14:1) + H2O => Glycerophosphoglycerol + H+ + tetradecenoate (n-C14:1) in the cytosol. Lysophospholipase L1 (2-acylglycerophosphoglycerol, n-C14:1) (EC 3.1.1.5), encoded by WCG_RS16995 or WP_000487669.1.
- 1-Acyl-sn-glycero-3-phosphoglycerol (n-C16:0) + H2O => Glycerophosphoglycerol + H+ + Hexadecanoate (n-C16:0) in the cytosol. Lysophospholipase L1 (2-acylglycerophosphoglycerol, n-C16:0) (EC 3.1.1.5), encoded by WP_000487669.1 or WCG_RS16995.
- 1-Acyl-sn-glycero-3-phosphoglycerol (n-C16:1) + H2O => Glycerophosphoglycerol + H+ + Hexadecenoate (n-C16:1) in the cytosol. Lysophospholipase L1 (2-acylglycerophosphoglycerol, n-C16:1) (EC 3.1.1.5), encoded by WP_000487669.1 or WCG_RS16995.
- 1-Acyl-sn-glycero-3-phosphoglycerol (n-C18:0) + H2O => Glycerophosphoglycerol + H+ + octadecanoate (n-C18:0) in the cytosol. Lysophospholipase L1 (2-acylglycerophosphoglycerol, n-C18:0) (EC 3.1.1.5), encoded by WCG_RS16995 or WP_000487669.1.
- 1-Acyl-sn-glycero-3-phosphoglycerol (n-C18:1) + H2O => Glycerophosphoglycerol + H+ + octadecenoate (n-C18:1) in the cytosol. Lysophospholipase L1 (2-acylglycerophosphoglycerol, n-C18:1) (EC 3.1.1.5), encoded by WCG_RS16995 or WP_000487669.1.
- 2-dodecanoyl-sn-glycerol 3-phosphate + H2O => laurate + Glycerol 3-phosphate + 2 H+ in the cytosol. Lysophospholipase L2 (2-acylglycerophosphotidate, n-C12:0) (EC 3.1.1.5), encoded by WP_000487669.1 or WCG_RS16995.
- 2-tetradecanoyl-sn-glycerol 3-phosphate + H2O => Glycerol 3-phosphate + 2 H+ + tetradecanoate (n-C14:0) in the cytosol. Lysophospholipase L2 (2-acylglycerophosphotidate, n-C14:0) (EC 3.1.1.5), encoded by WP_000487669.1 or WCG_RS16995.
- 2-tetradec-7-enoyl-sn-glycerol 3-phosphate + H2O => Glycerol 3-phosphate + 2 H+ + tetradecenoate (n-C14:1) in the cytosol. Lysophospholipase L2 (2-acylglycerophosphotidate, n-C14:1) (EC 3.1.1.5), encoded by WP_000487669.1 or WCG_RS16995.
- 2-hexadecanoyl-sn-glycerol 3-phosphate + H2O => Glycerol 3-phosphate + 2 H+ + Hexadecanoate (n-C16:0) in the cytosol. Lysophospholipase L2 (2-acylglycerophosphotidate, n-C16:0) (EC 3.1.1.5), encoded by WCG_RS16995 or WP_000487669.1.
- 2-hexadec-9-enoyl-sn-glycerol 3-phosphate + H2O => Glycerol 3-phosphate + 2 H+ + Hexadecenoate (n-C16:1) in the cytosol. Lysophospholipase L2 (2-acylglycerophosphotidate, n-C16:1) (EC 3.1.1.5), encoded by WP_000487669.1 or WCG_RS16995.
- 2-octadecanoyl-sn-glycerol 3-phosphate + H2O => Glycerol 3-phosphate + 2 H+ + octadecanoate (n-C18:0) in the cytosol. Lysophospholipase L2 (2-acylglycerophosphotidate, n-C18:0) (EC 3.1.1.5), encoded by WP_000487669.1 or WCG_RS16995.
- 2-octadec-11-enoyl-sn-glycerol 3-phosphate + H2O => Glycerol 3-phosphate + 2 H+ + octadecenoate (n-C18:1) in the cytosol. Lysophospholipase L2 (2-acylglycerophosphotidate, n-C18:1) (EC 3.1.1.5), encoded by WCG_RS16995 or WP_000487669.1.
- 2-Acyl-sn-glycero-3-phosphoethanolamine (n-C12:0) + H2O => laurate + sn-Glycero-3-phosphoethanolamine + H+ in the cytosol. Lysophospholipase L2 (2-acylglycerophosphoethanolamine, n-C12:0) (EC 3.1.1.5), encoded by WCG_RS16995 or WP_000487669.1.
- 2-Acyl-sn-glycero-3-phosphoethanolamine (n-C14:0) + H2O => sn-Glycero-3-phosphoethanolamine + H+ + tetradecanoate (n-C14:0) in the cytosol. Lysophospholipase L2 (2-acylglycerophosphoethanolamine, n-C14:0) (EC 3.1.1.5), encoded by WCG_RS16995 or WP_000487669.1.
- 2-Acyl-sn-glycero-3-phosphoethanolamine (n-C14:1) + H2O => sn-Glycero-3-phosphoethanolamine + H+ + tetradecenoate (n-C14:1) in the cytosol. Lysophospholipase L2 (2-acylglycerophosphoethanolamine, n-C14:1) (EC 3.1.1.5), encoded by WP_000487669.1 or WCG_RS16995.
- 2-Acyl-sn-glycero-3-phosphoethanolamine (n-C16:0) + H2O => sn-Glycero-3-phosphoethanolamine + H+ + Hexadecanoate (n-C16:0) in the cytosol. Lysophospholipase L2 (2-acylglycerophosphoethanolamine, n-C16:0) (EC 3.1.1.5), encoded by WCG_RS16995 or WP_000487669.1.
- 2-Acyl-sn-glycero-3-phosphoethanolamine (n-C16:1) + H2O => sn-Glycero-3-phosphoethanolamine + H+ + Hexadecenoate (n-C16:1) in the cytosol. Lysophospholipase L2 (2-acylglycerophosphoethanolamine, n-C16:1) (EC 3.1.1.5), encoded by WCG_RS16995 or WP_000487669.1.
- 2-Acyl-sn-glycero-3-phosphoethanolamine (n-C18:0) + H2O => sn-Glycero-3-phosphoethanolamine + H+ + octadecanoate (n-C18:0) in the cytosol. Lysophospholipase L2 (2-acylglycerophosphoethanolamine, n-C18:0) (EC 3.1.1.5), encoded by WCG_RS16995 or WP_000487669.1.
- 2-Acyl-sn-glycero-3-phosphoethanolamine (n-C18:1) + H2O => sn-Glycero-3-phosphoethanolamine + H+ + octadecenoate (n-C18:1) in the cytosol. Lysophospholipase L2 (2-acylglycerophosphoethanolamine, n-C18:1) (EC 3.1.1.5), encoded by WCG_RS16995 or WP_000487669.1.
- 2-Acyl-sn-glycero-3-phosphoglycerol (n-C12:0) + H2O => laurate + Glycerophosphoglycerol + H+ in the cytosol. Lysophospholipase L2 (2-acylglycerophosphoglycerol, n-C12:0) (EC 3.1.1.5), encoded by WP_000487669.1 or WCG_RS16995.
- 2-Acyl-sn-glycero-3-phosphoglycerol (n-C14:0) + H2O => Glycerophosphoglycerol + H+ + tetradecanoate (n-C14:0) in the cytosol. Lysophospholipase L2 (2-acylglycerophosphoglycerol, n-C14:0) (EC 3.1.1.5), encoded by WCG_RS16995 or WP_000487669.1.
- 2-Acyl-sn-glycero-3-phosphoglycerol (n-C14:1) + H2O => Glycerophosphoglycerol + H+ + tetradecenoate (n-C14:1) in the cytosol. Lysophospholipase L2 (2-acylglycerophosphoglycerol, n-C14:1) (EC 3.1.1.5), encoded by WP_000487669.1 or WCG_RS16995.
- 2-Acyl-sn-glycero-3-phosphoglycerol (n-C16:0) + H2O => Glycerophosphoglycerol + H+ + Hexadecanoate (n-C16:0) in the cytosol. Lysophospholipase L2 (2-acylglycerophosphoglycerol, n-C16:0) (EC 3.1.1.5), encoded by WCG_RS16995 or WP_000487669.1.
- 2-Acyl-sn-glycero-3-phosphoglycerol (n-C16:1) + H2O => Glycerophosphoglycerol + H+ + Hexadecenoate (n-C16:1) in the cytosol. Lysophospholipase L2 (2-acylglycerophosphoglycerol, n-C16:1) (EC 3.1.1.5), encoded by WCG_RS16995 or WP_000487669.1.
- 2-Acyl-sn-glycero-3-phosphoglycerol (n-C18:0) + H2O => Glycerophosphoglycerol + H+ + octadecanoate (n-C18:0) in the cytosol. Lysophospholipase L2 (2-acylglycerophosphoglycerol, n-C18:0) (EC 3.1.1.5), encoded by WP_000487669.1 or WCG_RS16995.
- 2-Acyl-sn-glycero-3-phosphoglycerol (n-C18:1) + H2O => Glycerophosphoglycerol + H+ + octadecenoate (n-C18:1) in the cytosol. Lysophospholipase L2 (2-acylglycerophosphoglycerol, n-C18:1) (EC 3.1.1.5), encoded by WCG_RS16995 or WP_000487669.1.
- H2O + Serine phosphoethanolamine <=> O-phosphonatoethanaminium(1-) + H+ + L-serine in the cytosol. Serine-phosphoethanolamine ethanolaminephosphohydrolase, encoded by WCG_RS21160.
- CTP + O-phosphonatoethanaminium(1-) + H+ => CDP-ethanolamine(1-) + Diphosphate in the cytosol. Phosphoethanolamine Cytidyltransferase (EC 2.7.7.14), encoded by WCG_RS10830.
- 1-alkyl 2-acylglycerol + CDP-ethanolamine(1-) + H+ => 1-alkyl 2-acylglycerol 3-phosphoethanolamine + CMP + H2O in the cytosol. Alkyl Acylglycerol Phosphoethanolamine Transferase, encoded by WP_000964131.1 or WCG_RS13435.
- S-Adenosyl-L-methionine + O-phosphonatoethanaminium(1-) <=> N-methylethanolaminium phosphate(1-) + S-Adenosyl-L-homocysteine + H+ in the cytosol. S-Adenosyl-L-Methionine:Ethanolamine-Phosphate N-Methyltransferase (EC 2.1.1.103), encoded by WP_000139092.1.
- N-methylethanolaminium phosphate(1-) + CTP + H+ <=> CDP-N-methylethanolamine + Diphosphate in the cytosol. CTP:N-methylethanolamine-phosphate cytidylyltransferase, encoded by WP_000246149.1 or WCG_RS23165.